One subsystem of AGORA2 Enterococcus faecalis 7430821 4, a genome-scale metabolic model of Enterococcus faecalis 7430821 4, version 2.01: 6 reactions and 6 genes.

- L-alanine + glyoxylate => Glycine + Pyruvate in the cytosol. Alanine glyoxylate aminotransferase (irreversible) (EC 2.6.1.44), encoded by QAA_RS14770 and QAA_RS14770.
- L-alanine <=> D-alanine in the cytosol. Alanine Racemase (EC 5.1.1.1), encoded by 1151208.3.1681.peg.
- 2 D-alanine + ATP => ADP + D-Alanyl-D-alanine + proton + hydrogenphosphate in the cytosol. D-alanine--D-alanine ligase (EC 6.3.2.4), no gene assigned.
- N(omega)-(L-Arginino)succinate <=> L-arginine + Fumarate in the cytosol. Argininosuccinate Lyase (EC 4.3.2.1), encoded by 1151208.3.407_25.peg.
- L-asparagine + Water => L-aspartate + Ammonium in the cytosol. L-Asparagine Amidohydrolase / Cyanoamino Acid Metabolism / Nitrogen Metabolism Ec:3.5.1.1 Ec:3.5.1.38, encoded by 1151208.3.1353_15.peg.
- 2-Oxoglutarate + L-aspartate <=> L-glutamate + Oxaloacetate in the cytosol. Aspartate Transaminase (EC 2.6.1.1), encoded by 1151208.3.1641.peg or 1151208.3.397.peg.

Subsystem: Alanine and aspartate metabolism